M10_S153.asm1 (Gibbons-Lab/2023_cdiff_venturelli): Folate Metabolism
Organism: an organism or community that the file does not name
10 reactions and 9 genes.
The model file names no subsystems; reactions are grouped by the subsystem or pathway that their identifiers have in BiGG, VMH, KEGG or MetaCyc, so a group may be only a fragment of its pathway.

1. Folate reductase (FOLR2), EC 1.5.1.3
   Folate + NADPH + H+ => 7,8-Dihydrofolate + NADP+  (cytosol)
   Genes: M10_S153_k141_56_7

2. Formimidoyltransferase cyclodeaminase reversible (FTCD), EC 4.3.1.4
   5-Formiminotetrahydrofolate + 2 H+ => 5,10-Methenyltetrahydrofolate + Ammonium  (cytosol)
   Genes: M10_S153_k141_48_97

3. Methenyltetrahydrofolate cyclohydrolase (MTHFC), EC 1.5.1.15, 3.5.4.9
   H2O + 5,10-Methenyltetrahydrofolate <=> 10-Formyltetrahydrofolate + H+  (cytosol)
   Genes: M10_S153_k141_48_97

4. Methylenetetrahydrofolate dehydrogenase (NADP) (MTHFD), EC 1.5.1.5
   5,10-Methylenetetrahydrofolate + NADP+ <=> 5,10-Methenyltetrahydrofolate + NADPH  (cytosol)
   Genes: M10_S153_k141_48_98

5. Tetrahydrofolate aminomethyltransferase (THFAT), EC 2.1.2.10
   H2O + 5,10-Methenyltetrahydrofolate => 5-Formyltetrahydrofolate + H+  (cytosol)
   Genes: M10_S153_k141_112_231 or M10_S153_k141_112_341

6. 5 formethyltetrahydrofolate cyclo ligase (FTHFCL), EC 6.3.3.2
   5-Formyltetrahydrofolate + ATP => ADP + 5,10-Methenyltetrahydrofolate + Phosphate  (cytosol)
   Genes: M10_S153_k141_57_41

7. Formate-tetrahydrofolate ligase (FTHFLi), EC 6.3.4.3
   ATP + Formate + 5,6,7,8-Tetrahydrofolate => 10-Formyltetrahydrofolate + ADP + Phosphate  (cytosol)
   Genes: M10_S153_k141_48_96

8. Glycolaldehyde dehydrogenase (GCALDD), EC 1.2.1.21
   Glycolaldehyde + H2O + NAD+ => Glycolate + 2 H+ + NADH  (cytosol)
   Genes: M10_S153_k141_77_529

9. Methylenetetrahydrofolate dehydrogenase  NAD (MTHFD2i), EC 1.5.1.15
   5,10-Methylenetetrahydrofolate + NAD+ => 5,10-Methenyltetrahydrofolate + NADH  (cytosol)
   Genes: M10_S153_k141_48_98

10. 5,10-methylenetetrahydrofolate reductase (NADH) (MTHFR2), EC 1.5.1.20
   2 H+ + 5,10-Methylenetetrahydrofolate + NADH => 5-Methyltetrahydrofolate + NAD+  (cytosol)
   Genes: M10_S153_k141_48_100